Riboflavin, FMN and FAD metabolism in Geobacter metallireducens
Subsystem of Geobacter_metallireducens_GS-15_SEED_model (yw595/SEED), a genome-scale metabolic model of Geobacter metallireducens. It holds 8 reactions and 5 genes.

reaction | equation | compartment | EC | gene rule | PMID
rxn00300: GTP 7,8-8,9-dihydrolase (pyrophosphate-forming) | 3 H2O + GTP → PPi + Formate + H+ + 2,5-Diamino-6-(5'-phosphoribosylamino)-4-pyrimidineone | cytosol | 3.5.4.25 | peg.1078 | -
rxn02475: 2,5-Diamino-6-hydroxy-4-(5-phosphoribosylamino)-pyrimidine | H2O + H+ + 2,5-Diamino-6-(5'-phosphoribosylamino)-4-pyrimidineone → NH3 + 5-Amino-6--5-phosphoribosylaminouracil | cytosol | 3.5.4.26 | peg.1076 | -
rxn02474: 5-amino-6-(5-phosphoribitylamino)uracil:NADP+ 1'-oxidoreductase | NADP + 5-Amino-6--5-phosphoribitylaminouracil ⇌ NADPH + H+ + 5-Amino-6--5-phosphoribosylaminouracil | cytosol | 1.1.1.193 | peg.1076 | -
rxn05040: 3,4-Dihydroxy-2-butanone 4-phosphate synthase | D-Ribulose5-phosphate → Formate + H+ + 3-4-dihydroxy-2-butanone4-phosphate | cytosol | 4.1.99.12 | peg.1078 | -
rxn03080: 6,7-Dimethyl-8-(1-D-ribityl)lumazine:6,7-dimethyl-8-(1-D-ribityl) | 4--1-D-Ribitylamino-5-aminouracil + 3-4-dihydroxy-2-butanone4-phosphate ⇌ 2 H2O + Phosphate + H+ + 6-7-Dimethyl-8--1-D-ribityllumazine | cytosol | 2.5.1.78 | peg.1079 | -
rxn00048: 6,7-Dimethyl-8-(1-D-ribityl)lumazine:6,7-dimethyl-8-(1-D-ribityl) | 2 6-7-Dimethyl-8--1-D-ribityllumazine → Riboflavin + 4--1-D-Ribitylamino-5-aminouracil | cytosol | 2.5.1.9 | peg.1077 | -
rxn00392: ATP:riboflavin 5'-phosphotransferase | ATP + Riboflavin ⇌ ADP + FMN | cytosol | 2.7.1.26 | peg.1229 | -
rxn00122: ATP:FMN adenylyltransferase | ATP + FMN → PPi + FAD | cytosol | 2.7.7.2 | peg.1229 | -

Genes: peg.1229, peg.1077, peg.1078, peg.1079, peg.1076